A KEGG organism pathway
Organism: Aquimarina sp. ERC-38 (Prokaryotes > Bacteria > Bacteroidota > Aquimarina)
Derived from the reference map by orthology, which does not show that the pathway is active here.

## Reaction sequence 1
1. Dimethylallyl diphosphate + Isopentenyl diphosphate => Geranyl diphosphate. Dimethylallyl diphosphate + Isopentenyl diphosphate <=> Diphosphate + Geranyl diphosphate (R01658, EC 2.5.1.1). Catalysed by geranylgeranyl diphosphate synthase, type II: NBT05_02230.
2. Geranyl diphosphate + Isopentenyl diphosphate => trans,trans-Farnesyl diphosphate. Geranyl diphosphate + Isopentenyl diphosphate <=> Diphosphate + trans,trans-Farnesyl diphosphate (R02003, EC 2.5.1.10). Catalysed by geranylgeranyl diphosphate synthase, type II: NBT05_02230.
3. trans,trans-Farnesyl diphosphate + Isopentenyl diphosphate => Geranylgeranyl diphosphate. trans,trans-Farnesyl diphosphate + Isopentenyl diphosphate <=> Diphosphate + Geranylgeranyl diphosphate (R02061, EC 2.5.1.29). Catalysed by geranylgeranyl diphosphate synthase, type II: NBT05_02230.

## Reaction sequence 2 (genes listed for only part of it)
1. Acetyl-CoA <=> Acetoacetyl-CoA. 2 Acetyl-CoA <=> CoA + Acetoacetyl-CoA (R00238, EC 2.3.1.9). Catalysed by acetyl-CoA C-acetyltransferase: NBT05_14805.
2. Acetoacetyl-CoA + Acetyl-CoA => (S)-3-Hydroxy-3-methylglutaryl-CoA. Reaction R01978. No gene is listed for this step.
3. (S)-3-Hydroxy-3-methylglutaryl-CoA => (R)-Mevalonate. Reaction R02082. No gene is listed for this step.
4. (R)-Mevalonate => (R)-5-Phosphomevalonate. ATP + (R)-Mevalonate <=> ADP + (R)-5-Phosphomevalonate (R02245, EC 2.7.1.36). Catalysed by mevalonate kinase: NBT05_03275.
5. (R)-5-Phosphomevalonate => (R)-5-Diphosphomevalonate. Reaction R03245. No gene is listed for this step.
6. (R)-5-Diphosphomevalonate => Isopentenyl diphosphate. ATP + (R)-5-Diphosphomevalonate <=> ADP + Orthophosphate + Isopentenyl diphosphate + CO2 (R01121, EC 4.1.1.33). Catalysed by diphosphomevalonate decarboxylase: NBT05_03280.
7. Isopentenyl diphosphate <=> Dimethylallyl diphosphate (R01123, EC 5.3.3.2). Catalysed by isopentenyl-diphosphate Delta-isomerase: idi (NBT05_10580).

## Further reactions
* (S)-3-Hydroxy-3-methylglutaryl-CoA <=> (R)-Mevalonate. (R)-Mevalonate + CoA + 2 NAD+ <=> (S)-3-Hydroxy-3-methylglutaryl-CoA + 2 NADH + 2 H+ (R02081, EC 1.1.1.88). Catalysed by hydroxymethylglutaryl-CoA reductase: NBT05_02190.
* D-Glyceraldehyde 3-phosphate + Pyruvate <=> 1-Deoxy-D-xylulose 5-phosphate. Pyruvate + D-Glyceraldehyde 3-phosphate <=> 1-Deoxy-D-xylulose 5-phosphate + CO2 (R05636, EC 2.2.1.7). Catalysed by 1-deoxy-D-xylulose-5-phosphate synthase: NBT05_03985.
* trans,trans-Farnesyl diphosphate => di-trans,poly-cis-Undecaprenyl diphosphate. trans,trans-Farnesyl diphosphate + 8 Isopentenyl diphosphate <=> di-trans,poly-cis-Undecaprenyl diphosphate + 8 Diphosphate (R06447, EC 2.5.1.31). Catalysed by undecaprenyl diphosphate synthase: NBT05_01600.
* trans,trans-Farnesyl diphosphate => all-trans-Octaprenyl diphosphate. trans,trans-Farnesyl diphosphate + 5 Isopentenyl diphosphate <=> all-trans-Octaprenyl diphosphate + 5 Diphosphate (R09248, EC 2.5.1.90). Catalysed by octaprenyl-diphosphate synthase: NBT05_08450.
* S-Farnesyl protein => Protein C-terminal S-farnesyl-L-cysteine. S-Farnesyl protein + H2O <=> Protein C-terminal S-farnesyl-L-cysteine + Peptide (R09845, EC 3.4.24.84). Catalysed by STE24 endopeptidase: NBT05_16065.

This pathway is Terpenoid backbone biosynthesis - Aquimarina sp. ERC-38.
KEGG pathway aqe00900
Class: Metabolism > Metabolism of terpenoids and polyketides

## Modules complete in this genome
* C10-C20 isoprenoid biosynthesis, bacteria (M00364)
